# Metabolic pathways - Mycolicibacterium gilvum PYR-GCK (part 3 of 9)
KEGG pathway mgi01100
Organism: Mycolicibacterium gilvum PYR-GCK (Prokaryotes > Bacteria > Actinomycetota > Mycolicibacterium)
The steps and any description are KEGG's general ones. This genome's genes are matched to them by orthology.

Lycopene biosynthesis, geranylgeranyl-PP => lycopene (module M00097, complete in this genome)
11. all-trans-zeta-Carotene <=> all-trans-Neurosporene. all-trans-zeta-Carotene + Reduced acceptor + Oxygen <=> all-trans-Neurosporene + 2 H2O + Acceptor (R04798, EC 1.3.99.26, 1.3.99.28, 1.3.99.31). Catalysed by phytoene desaturase: Mflv_1847.
12. all-trans-Neurosporene <=> Lycopene. all-trans-Neurosporene + Reduced acceptor + Oxygen <=> Lycopene + Acceptor + 2 H2O (R04800, EC 1.3.99.26, 1.3.99.31). Catalysed by phytoene desaturase: Mflv_1847.

Adenine ribonucleotide degradation, AMP => Urate (module M00958, complete in this genome)
1. AMP <=> IMP. Reaction R00181. No gene is listed for this step.
2. IMP <=> Inosine. IMP + H2O <=> Inosine + Orthophosphate (R01126, EC 3.1.3.5). Catalysed by 5'/3'-nucleotidase: Mflv_0948.
3. From the substrate of step 1: AMP <=> Adenosine. AMP + H2O <=> Adenosine + Orthophosphate (R00183, EC 3.1.3.5). Catalysed by 5'/3'-nucleotidase: Mflv_0948.
4. Adenosine <=> Inosine. Adenosine + H2O <=> Inosine + Ammonia (R01560, EC 3.5.4.4). Catalysed by adenosine deaminase: Mflv_4841; purine-nucleoside/S-methyl-5'-thioadenosine phosphorylase / adenosine deaminase: Mflv_2992.
5. Inosine <=> Hypoxanthine. Inosine + Orthophosphate <=> Hypoxanthine + alpha-D-Ribose 1-phosphate (R01863, EC 2.4.2.1). Catalysed by purine-nucleoside phosphorylase: Mflv_4828; purine-nucleoside/S-methyl-5'-thioadenosine phosphorylase / adenosine deaminase: Mflv_2992.
6. Hypoxanthine <=> Xanthine. Hypoxanthine + NAD+ + H2O <=> Xanthine + NADH + H+ (R01768, EC 1.17.1.4). Catalysed by xanthine dehydrogenase YagR molybdenum-binding subunit: Mflv_0284; xanthine dehydrogenase YagS FAD-binding subunit: Mflv_0283; xanthine dehydrogenase YagT iron-sulfur-binding subunit: Mflv_0282.
7. Xanthine <=> Urate. Xanthine + NAD+ + H2O <=> Urate + NADH + H+ (R02103, EC 1.17.1.4). Catalysed by xanthine dehydrogenase YagR molybdenum-binding subunit: Mflv_0284; xanthine dehydrogenase YagS FAD-binding subunit: Mflv_0283; xanthine dehydrogenase YagT iron-sulfur-binding subunit: Mflv_0282.

Ornithine-ammonia cycle (module M00978, complete in this genome)
1. Ammonia <=> L-Glutamine. ATP + L-Glutamate + Ammonia <=> ADP + Orthophosphate + L-Glutamine (R00253, EC 6.3.1.2). Catalysed by glutamine synthetase: Mflv_1300, Mflv_2596, Mflv_2909, Mflv_2928, Mflv_3319, Mflv_4065.
2. L-Glutamine <=> Carbamoyl phosphate. 2 ATP + L-Glutamine + HCO3- + H2O <=> 2 ADP + Orthophosphate + L-Glutamate + Carbamoyl phosphate (R00575, EC 6.3.5.5). Catalysed by carbamoyl-phosphate synthase large subunit: Mflv_3743; carbamoyl-phosphate synthase small subunit: Mflv_3744.
3. Carbamoyl phosphate <=> L-Citrulline. Carbamoyl phosphate + L-Ornithine <=> Orthophosphate + L-Citrulline (R01398, EC 2.1.3.3). Catalysed by ornithine carbamoyltransferase: Mflv_3526.
4. L-Citrulline <=> N-(L-Arginino)succinate. ATP + L-Citrulline + L-Aspartate <=> AMP + Diphosphate + N-(L-Arginino)succinate (R01954, EC 6.3.4.5). Catalysed by argininosuccinate synthase: Mflv_3524.
5. N-(L-Arginino)succinate <=> L-Arginine. N-(L-Arginino)succinate <=> Fumarate + L-Arginine (R01086, EC 4.3.2.1). Catalysed by argininosuccinate lyase: Mflv_3523.
6. L-Arginine <=> CO2 + Ammonia. L-Arginine + 2 H2O <=> L-Ornithine + CO2 + 2 Ammonia (R13308, EC 3.5.3.27). Catalysed by arginine dihydrolase: Mflv_5070.

Mycolic acid biosynthesis, meromycolic acid + alpha-carboxyacyl-CoA + trehalose => TMM => TDM/mAGP/GMM (module M00887, complete in this genome)
1. Very-long-chain acyl-CoA <=> Very-long-chain alpha-carboxyacyl-CoA. ATP + Very-long-chain acyl-CoA + HCO3- <=> ADP + Orthophosphate + Very-long-chain alpha-carboxyacyl-CoA (R13256, EC 6.4.1.-). Catalysed by acetyl-CoA/propionyl-CoA/long-chain acyl-CoA carboxylase, biotin carboxylase, biotin carboxyl carrier protein: Mflv_4784; long-chain acyl-CoA carboxylase carboxyl transferase subunit: Mflv_1170; propionyl-CoA/long-chain acyl-CoA carboxylase carboxyl transferase subunit: Mflv_4774; acyl-CoA carboxylase epsilon subunit: Mflv_4775.
2. New starting compound: Meromycolic acid <=> Meromycoloyl-[acp Pks13]. ATP + Meromycolic acid + Acyl-carrier protein <=> AMP + Diphosphate + Meromycoloyl-[acp Pks13] (R13274, EC 6.2.1.-). Catalysed by fatty acyl-AMP ligase FadD32: Mflv_1168.
3. Meromycoloyl-[acp Pks13] + Very-long-chain alpha-carboxyacyl-CoA + alpha,alpha-Trehalose <=> Trehalose mycolic-beta-ketoester. Meromycoloyl-[acp] + Very-long-chain alpha-carboxyacyl-CoA + alpha,alpha-Trehalose <=> Trehalose mycolic-beta-ketoester + CoA + CO2 + Acyl-carrier protein (R13275). Catalysed by polyketide synthase 13: Mflv_1169.
4. Trehalose mycolic-beta-ketoester <=> Trehalose monomycolate. Trehalose monomycolate + NADP+ <=> Trehalose mycolic-beta-ketoester + NADPH + H+ (R13276). Catalysed by mycolic acid reductase: Mflv_2545.
5. Trehalose monomycolate <=> Trehalose dimycolate. 2 Trehalose monomycolate <=> alpha,alpha-Trehalose + Trehalose dimycolate (R13277, EC 2.3.1.122). Catalysed by diacylglycerol O-acyltransferase / trehalose O-mycolyltransferase / mycolyltransferase Ag85: Mflv_1164, Mflv_3241, Mflv_3335, Mflv_4459, Mflv_5146.
6. From the product of step 4: Trehalose monomycolate <=> mAGP. Trehalose monomycolate + AGP <=> alpha,alpha-Trehalose + mAGP (R13278, EC 2.3.1.-). Catalysed by diacylglycerol O-acyltransferase / trehalose O-mycolyltransferase / mycolyltransferase Ag85: Mflv_1164, Mflv_3241, Mflv_3335, Mflv_4459, Mflv_5146.
7. From the product of step 4: Trehalose monomycolate + D-Glucose <=> Glucose monomycolate. Trehalose monomycolate + D-Glucose <=> alpha,alpha-Trehalose + Glucose monomycolate (R13280, EC 2.3.1.-). Catalysed by diacylglycerol O-acyltransferase / trehalose O-mycolyltransferase / mycolyltransferase Ag85: Mflv_1164, Mflv_3241, Mflv_3335, Mflv_4459, Mflv_5146.

Ornithine biosynthesis, glutamate => ornithine (module M00028, complete in this genome)
1. L-Glutamate <=> N-Acetyl-L-glutamate. Acetyl-CoA + L-Glutamate <=> CoA + N-Acetyl-L-glutamate (R00259, EC 2.3.1.1). Catalysed by amino-acid N-acetyltransferase: Mflv_3990; glutamate N-acetyltransferase / amino-acid N-acetyltransferase: Mflv_3529; N-acetylglutamate synthase: Mflv_0176.
2. N-Acetyl-L-glutamate <=> N-Acetyl-L-glutamate 5-phosphate. ATP + N-Acetyl-L-glutamate <=> ADP + N-Acetyl-L-glutamate 5-phosphate (R02649, EC 2.7.2.8). Catalysed by acetylglutamate kinase: Mflv_3528.
3. N-Acetyl-L-glutamate 5-phosphate <=> N-Acetyl-L-glutamate 5-semialdehyde. N-Acetyl-L-glutamate 5-semialdehyde + Orthophosphate + NADP+ <=> N-Acetyl-L-glutamate 5-phosphate + NADPH + H+ (R03443, EC 1.2.1.38). Catalysed by N-acetyl-gamma-glutamyl-phosphate reductase: Mflv_3530.
4. N-Acetyl-L-glutamate 5-semialdehyde <=> N-Acetylornithine. N-Acetylornithine + 2-Oxoglutarate <=> N-Acetyl-L-glutamate 5-semialdehyde + L-Glutamate (R02283, EC 2.6.1.11). Catalysed by acetylornithine/N-succinyldiaminopimelate aminotransferase: Mflv_3527.
5. N-Acetylornithine <=> L-Ornithine. N-Acetylornithine + L-Glutamate <=> L-Ornithine + N-Acetyl-L-glutamate (R02282, EC 2.3.1.35). Catalysed by glutamate N-acetyltransferase / amino-acid N-acetyltransferase: Mflv_3529.

Guanine ribonucleotide biosynthesis, IMP => GDP,GTP (module M00050, complete in this genome)
1. IMP <=> Xanthosine 5'-phosphate. IMP + NAD+ + H2O <=> Xanthosine 5'-phosphate + NADH + H+ (R01130, EC 1.1.1.205). Catalysed by IMP dehydrogenase: Mflv_4908, Mflv_4909.
2. Xanthosine 5'-phosphate <=> GMP. ATP + Xanthosine 5'-phosphate + Ammonia <=> AMP + Diphosphate + GMP (R01230, EC 6.3.5.2). Catalysed by GMP synthase (glutamine-hydrolysing): Mflv_3263, Mflv_4903. Alternatively: ATP + Xanthosine 5'-phosphate + L-Glutamine + H2O <=> AMP + Diphosphate + GMP + L-Glutamate (R01231, EC 6.3.5.2). Catalysed by GMP synthase (glutamine-hydrolysing): Mflv_3263, Mflv_4903.
3. GMP <=> GDP. ATP + GMP <=> ADP + GDP (R00332, EC 2.7.4.8). Catalysed by guanylate kinase: Mflv_3740.
4. GDP <=> GTP. ATP + GDP <=> ADP + GTP (R00330, EC 2.7.4.6). Catalysed by nucleoside-diphosphate kinase: Mflv_2633.

Pyrimidine ribonucleotide biosynthesis, UMP => UDP/UTP,CDP/CTP (module M00052, complete in this genome)
1. UMP <=> UDP. ATP + UMP <=> ADP + UDP (R00158, EC 2.7.4.22). Catalysed by uridylate kinase: Mflv_4124.
2. UDP <=> UTP. ATP + UDP <=> ADP + UTP (R00156, EC 2.7.4.6). Catalysed by nucleoside-diphosphate kinase: Mflv_2633.
3. UTP <=> CTP. ATP + UTP + Ammonia <=> ADP + Orthophosphate + CTP (R00571, EC 6.3.4.2). Catalysed by CTP synthase: Mflv_3502. Alternatively: ATP + UTP + L-Glutamine + H2O <=> ADP + Orthophosphate + CTP + L-Glutamate (R00573, EC 6.3.4.2). Catalysed by CTP synthase: Mflv_3502.
4. CTP <=> CDP. ATP + CDP <=> ADP + CTP (R00570, EC 2.7.4.6). Catalysed by nucleoside-diphosphate kinase: Mflv_2633.

Ectoine biosynthesis, aspartate => ectoine (module M00033, complete in this genome)
1. L-Aspartate <=> 4-Phospho-L-aspartate. Reaction R00480 (Mflv_1304), as in step 1 of module M00016.
2. 4-Phospho-L-aspartate <=> L-Aspartate 4-semialdehyde. Reaction R02291 (Mflv_1305), as in step 2 of module M00016.
3. L-Aspartate 4-semialdehyde <=> L-2,4-Diaminobutanoate. L-Glutamate + L-Aspartate 4-semialdehyde <=> 2-Oxoglutarate + L-2,4-Diaminobutanoate (R06977, EC 2.6.1.76). Catalysed by diaminobutyrate-2-oxoglutarate transaminase: Mflv_4833.
4. L-2,4-Diaminobutanoate <=> N(gamma)-Acetyldiaminobutyrate. L-2,4-Diaminobutanoate + Acetyl-CoA <=> N(gamma)-Acetyldiaminobutyrate + CoA (R06978, EC 2.3.1.178). Catalysed by L-2,4-diaminobutyric acid acetyltransferase: Mflv_4832.
5. N(gamma)-Acetyldiaminobutyrate <=> Ectoine. N(gamma)-Acetyldiaminobutyrate <=> H2O + Ectoine (R06979, EC 4.2.1.108). Catalysed by L-ectoine synthase: Mflv_4834.

NAD biosynthesis, aspartate => quinolinate => NAD (module M00115, complete in this genome)
1. L-Aspartate <=> Iminoaspartate. L-Aspartate + Oxygen <=> Iminoaspartate + Hydrogen peroxide (R00481, EC 1.4.3.16). Catalysed by L-aspartate oxidase: Mflv_3618.
2. Iminoaspartate <=> Quinolinate. Quinolinate + 2 H2O + Orthophosphate <=> Iminoaspartate + Glycerone phosphate (R04292, EC 2.5.1.72). Catalysed by quinolinate synthase: Mflv_3619.
3. Quinolinate <=> Nicotinate D-ribonucleotide. Nicotinate D-ribonucleotide + Diphosphate + CO2 <=> Quinolinate + 5-Phospho-alpha-D-ribose 1-diphosphate (R03348, EC 2.4.2.19). Catalysed by nicotinate-nucleotide pyrophosphorylase (carboxylating): Mflv_3617.
4. Nicotinate D-ribonucleotide <=> Deamino-NAD+. ATP + Nicotinate D-ribonucleotide <=> Diphosphate + Deamino-NAD+ (R03005, EC 2.7.7.18). Catalysed by nicotinate-nucleotide adenylyltransferase: Mflv_2653.
5. Deamino-NAD+ <=> NAD+. ATP + Deamino-NAD+ + L-Glutamine + H2O <=> AMP + Diphosphate + NAD+ + L-Glutamate (R00257, EC 6.3.5.1). Catalysed by NAD+ synthase (glutamine-hydrolysing): Mflv_2642.

Pantothenate biosynthesis, valine/L-aspartate => pantothenate (module M00119, complete in this genome)
1. L-Valine <=> 3-Methyl-2-oxobutanoic acid. Reaction R01214 (Mflv_2940), as in step 5 of module M00019.
2. 3-Methyl-2-oxobutanoic acid <=> 2-Dehydropantoate. 5,10-Methylenetetrahydrofolate + 3-Methyl-2-oxobutanoic acid + H2O <=> Tetrahydrofolate + 2-Dehydropantoate (R01226, EC 2.1.2.11). Catalysed by 3-methyl-2-oxobutanoate hydroxymethyltransferase: Mflv_2903.
3. 2-Dehydropantoate <=> (R)-Pantoate. (R)-Pantoate + NADP+ <=> 2-Dehydropantoate + NADPH + H+ (R02472, EC 1.1.1.169). Catalysed by 2-dehydropantoate 2-reductase: Mflv_0533.
4. New starting compound: L-Aspartate <=> beta-Alanine. L-Aspartate <=> beta-Alanine + CO2 (R00489, EC 4.1.1.11, 4.1.1.15). Catalysed by aspartate 1-decarboxylase: Mflv_1425; glutamate decarboxylase: Mflv_4935.
5. (R)-Pantoate + beta-Alanine <=> Pantothenate. ATP + (R)-Pantoate + beta-Alanine <=> AMP + Diphosphate + Pantothenate (R02473, EC 6.3.2.1). Catalysed by pantoate--beta-alanine ligase: Mflv_1424.

Coenzyme A biosynthesis, pantothenate => CoA (module M00120, complete in this genome)
1. Pantothenate <=> D-4'-Phosphopantothenate. ATP + Pantothenate <=> ADP + D-4'-Phosphopantothenate (R03018, EC 2.7.1.33). Catalysed by type I pantothenate kinase: Mflv_2058; type III pantothenate kinase: Mflv_1426.
2. D-4'-Phosphopantothenate <=> (R)-4'-Phosphopantothenoyl-L-cysteine. CTP + D-4'-Phosphopantothenate + L-Cysteine <=> CMP + Diphosphate + (R)-4'-Phosphopantothenoyl-L-cysteine (R04231, EC 6.3.2.5). Catalysed by phosphopantothenoylcysteine decarboxylase / phosphopantothenate---cysteine ligase: Mflv_3738.
3. (R)-4'-Phosphopantothenoyl-L-cysteine <=> Pantetheine 4'-phosphate. (R)-4'-Phosphopantothenoyl-L-cysteine <=> Pantetheine 4'-phosphate + CO2 (R03269, EC 4.1.1.36). Catalysed by phosphopantothenoylcysteine decarboxylase / phosphopantothenate---cysteine ligase: Mflv_3738.
4. Pantetheine 4'-phosphate <=> Dephospho-CoA. ATP + Pantetheine 4'-phosphate <=> Diphosphate + Dephospho-CoA (R03035, EC 2.7.7.3). Catalysed by pantetheine-phosphate adenylyltransferase: Mflv_4196.
5. Dephospho-CoA <=> CoA. ATP + Dephospho-CoA <=> ADP + CoA (R00130, EC 2.7.1.24). Catalysed by dephospho-CoA kinase: Mflv_3559.

Biotin biosynthesis, pimeloyl-ACP/CoA => biotin (module M00123, complete in this genome)
1. Pimeloyl-[acyl-carrier protein] <=> 8-Amino-7-oxononanoate. Pimeloyl-[acyl-carrier protein] + L-Alanine <=> 8-Amino-7-oxononanoate + Acyl-carrier protein + CO2 (R10124, EC 2.3.1.47). Catalysed by 8-amino-7-oxononanoate synthase: Mflv_3628.
2. New starting compound: Pimeloyl-CoA <=> 8-Amino-7-oxononanoate. Pimeloyl-CoA + L-Alanine <=> 8-Amino-7-oxononanoate + CoA + CO2 (R03210, EC 2.3.1.47). Catalysed by 8-amino-7-oxononanoate synthase: Mflv_3628.
3. 8-Amino-7-oxononanoate <=> 7,8-Diaminononanoate. S-Adenosyl-L-methionine + 8-Amino-7-oxononanoate <=> S-Adenosyl-4-methylthio-2-oxobutanoate + 7,8-Diaminononanoate (R03231, EC 2.6.1.62). Catalysed by adenosylmethionine---8-amino-7-oxononanoate aminotransferase: Mflv_3629.
4. 7,8-Diaminononanoate <=> Dethiobiotin. ATP + 7,8-Diaminononanoate + CO2 <=> ADP + Orthophosphate + Dethiobiotin (R03182, EC 6.3.3.3). Catalysed by dethiobiotin synthetase: Mflv_3627.
5. Dethiobiotin <=> Biotin. Dethiobiotin + Sulfur donor + 2 S-Adenosyl-L-methionine + 2 e- + 2 H+ <=> Biotin + 2 L-Methionine + 2 5'-Deoxyadenosine (R01078, EC 2.8.1.6). Catalysed by biotin synthase: Mflv_3624.

Assimilatory sulfate reduction, sulfate => H2S (module M00176, complete in this genome)
1. Sulfate <=> Adenylyl sulfate. ATP + Sulfate <=> Diphosphate + Adenylyl sulfate (R00529, EC 2.7.7.4). Catalysed by bifunctional enzyme CysN/CysC: Mflv_2272; sulfate adenylyltransferase subunit 2: Mflv_2271.
2. Adenylyl sulfate <=> 3'-Phosphoadenylyl sulfate. ATP + Adenylyl sulfate <=> ADP + 3'-Phosphoadenylyl sulfate (R00509, EC 2.7.1.25). Catalysed by bifunctional enzyme CysN/CysC: Mflv_2272.
3. 3'-Phosphoadenylyl sulfate <=> Sulfite. Thioredoxin + 3'-Phosphoadenylyl sulfate <=> Thioredoxin disulfide + Sulfite + Adenosine 3',5'-bisphosphate (R02021, EC 1.8.4.8). Catalysed by phosphoadenosine phosphosulfate reductase: Mflv_2685, Mflv_5428.
4. Sulfite <=> Hydrogen sulfide. Hydrogen sulfide + 3 NADP+ + 3 H2O <=> Sulfite + 3 NADPH + 3 H+ (R00858, EC 1.8.1.2). Catalysed by sulfite reductase (NADPH) flavoprotein alpha-component: Mflv_0347, Mflv_3016. Alternatively: Hydrogen sulfide + 6 Oxidized ferredoxin + 3 H2O <=> Sulfite + 6 Reduced ferredoxin + 6 H+ (R00859, EC 1.8.7.1). Catalysed by sulfite reductase (ferredoxin): Mflv_2686.

Fatty acid biosynthesis, initiation (module M00082, complete in this genome)
1. Acetyl-CoA <=> Malonyl-CoA. ATP + Acetyl-CoA + HCO3- <=> ADP + Orthophosphate + Malonyl-CoA (R00742, EC 6.4.1.2). Catalysed by acetyl-CoA carboxylase biotin carboxyl carrier protein: Mflv_4687; acetyl-CoA/propionyl-CoA/long-chain acyl-CoA carboxylase, biotin carboxylase, biotin carboxyl carrier protein: Mflv_4784; acetyl-CoA/propionyl-CoA carboxylase carboxyl transferase subunit: Mflv_2775.
2. Malonyl-CoA <=> Malonyl-[acyl-carrier protein]. Malonyl-CoA + Acyl-carrier protein <=> CoA + Malonyl-[acyl-carrier protein] (R01626, EC 2.3.1.39, 2.3.1.-). Catalysed by [acyl-carrier-protein] S-malonyltransferase: Mflv_2779, Mflv_5103; fatty acid synthase, bacteria type: Mflv_2532.
3. From the substrate of step 1: Acetyl-CoA <=> Acetyl-[acyl-carrier protein]. Acetyl-CoA + Acyl-carrier protein <=> CoA + Acetyl-[acyl-carrier protein] (R01624, EC 2.3.1.-). Catalysed by fatty acid synthase, bacteria type: Mflv_2532.
4. Acetyl-[acyl-carrier protein] + Malonyl-[acyl-carrier protein] <=> Acetoacetyl-[acp]. Reaction R04355 (Mflv_2532), as in step 1 of module M00083.
* Alternative to steps 3-4: Acetyl-CoA + Malonyl-[acyl-carrier protein] <=> Acetoacetyl-[acp]. Acetyl-CoA + Malonyl-[acyl-carrier protein] <=> Acetoacetyl-[acp] + CoA + CO2 (R10707, EC 2.3.1.180). Catalysed by 3-oxoacyl-[acyl-carrier-protein] synthase III: Mflv_2539, Mflv_2540.

Ergothioneine biosynthesis, bacteria, histidine => ergothioneine (module M01062, complete in this genome)
1. L-Glutamate + L-Cysteine <=> gamma-L-Glutamyl-L-cysteine. ATP + L-Glutamate + L-Cysteine <=> ADP + Orthophosphate + gamma-L-Glutamyl-L-cysteine (R00894, EC 6.3.2.2). Catalysed by glutamate---cysteine ligase: Mflv_1315; glutamate---cysteine ligase / carboxylate-amine ligase: Mflv_0171, Mflv_1816.
2. New starting compound: L-Histidine <=> Hercynine. L-Histidine + 3 S-Adenosyl-L-methionine + H+ <=> Hercynine + 3 S-Adenosyl-L-homocysteine (R01169, EC 2.1.1.44). Catalysed by L-histidine Nalpha-methyltransferase: Mflv_1318.
3. gamma-L-Glutamyl-L-cysteine + Hercynine <=> gamma-L-Glutamyl-S-(hercyn-2-yl)-L-cysteine S-oxide. Hercynine + gamma-L-Glutamyl-L-cysteine + Oxygen <=> gamma-L-Glutamyl-S-(hercyn-2-yl)-L-cysteine S-oxide + H2O (R11013, EC 1.14.99.50). Catalysed by gamma-glutamyl hercynylcysteine S-oxide synthase: Mflv_1316.
4. gamma-L-Glutamyl-S-(hercyn-2-yl)-L-cysteine S-oxide <=> S-(Hercyn-2-yl)-L-cysteine S-oxide. gamma-L-Glutamyl-S-(hercyn-2-yl)-L-cysteine S-oxide + H2O <=> S-(Hercyn-2-yl)-L-cysteine S-oxide + L-Glutamate (R11021, EC 3.5.1.118). Catalysed by gamma-glutamyl hercynylcysteine S-oxide hydrolase: Mflv_1317.
5. S-(Hercyn-2-yl)-L-cysteine S-oxide <=> Ergothioneine. S-(Hercyn-2-yl)-L-cysteine S-oxide + Reduced acceptor <=> Ergothioneine + Pyruvate + Ammonia + Acceptor (R11023, EC 4.4.1.36). Catalysed by hercynylcysteine S-oxide lyase: Mflv_1319.

Galactofuranan biosynthesis, decaprenyl phosphate + UDP-GlcNAc (+ dTDP-Rha/UDP-Galf) => GL-5 (module M00888, complete in this genome)
1. Decaprenol phosphate + UDP-N-acetyl-D-glucosamine <=> GlcNAc-pyrophosphoryldecaprenol. UDP-N-acetyl-D-glucosamine + Decaprenol phosphate <=> UMP + GlcNAc-pyrophosphoryldecaprenol (R12075, EC 2.7.8.35). Catalysed by UDP-GlcNAc:undecaprenyl-phosphate/decaprenyl-phosphate GlcNAc-1-phosphate transferase: Mflv_2310.
2. GlcNAc-pyrophosphoryldecaprenol + dTDP-L-rhamnose <=> Rhamnosyl-N-acetyl-glucosaminyl-decaprenyl diphosphate. dTDP-L-rhamnose + GlcNAc-pyrophosphoryldecaprenol <=> dTDP + Rhamnosyl-N-acetyl-glucosaminyl-decaprenyl diphosphate (R12077, EC 2.4.1.289). Catalysed by N-acetylglucosaminyl-diphospho-decaprenol L-rhamnosyltransferase: Mflv_4735.
3. Rhamnosyl-N-acetyl-glucosaminyl-decaprenyl diphosphate + UDP-alpha-D-galactofuranose <=> Glycolipid 3. UDP-alpha-D-galactofuranose + Rhamnosyl-N-acetyl-glucosaminyl-decaprenyl diphosphate <=> UDP + Glycolipid 3 (R12078, EC 2.4.1.287). Catalysed by rhamnopyranosyl-N-acetylglucosaminyl-diphospho-decaprenol beta-1,3/1,4-galactofuranosyltransferase: Mflv_1185.
4. Glycolipid 3 <=> Glycolipid 4. UDP-alpha-D-galactofuranose + Glycolipid 3 <=> UDP + Glycolipid 4 (R12079, EC 2.4.1.287). Catalysed by rhamnopyranosyl-N-acetylglucosaminyl-diphospho-decaprenol beta-1,3/1,4-galactofuranosyltransferase: Mflv_1185.
5. Glycolipid 4 <=> Glycolipid 5. UDP-alpha-D-galactofuranose + Glycolipid 4 <=> UDP + Glycolipid 5 (R12080, EC 2.4.1.288). Catalysed by galactofuranosylgalactofuranosylrhamnosyl-N-acetylglucosaminyl-diphospho-decaprenol beta-1,5/1,6-galactofuranosyltransferase: Mflv_1160.

GABA (gamma-Aminobutyrate) shunt (module M00027, complete in this genome)
1. L-Glutamate <=> 4-Aminobutanoate. L-Glutamate <=> 4-Aminobutanoate + CO2 (R00261, EC 4.1.1.15). Catalysed by glutamate decarboxylase: Mflv_4935.
2. 4-Aminobutanoate <=> Succinate semialdehyde. 4-Aminobutanoate + 2-Oxoglutarate <=> Succinate semialdehyde + L-Glutamate (R01648, EC 2.6.1.19). Catalysed by 4-aminobutyrate aminotransferase / (S)-3-amino-2-methylpropionate transaminase / 5-aminovalerate transaminase: Mflv_3818.
3. Succinate semialdehyde <=> Succinate. Succinate semialdehyde + NAD+ + H2O <=> Succinate + NADH + H+ (R00713, EC 1.2.1.16). Catalysed by succinate-semialdehyde dehydrogenase / glutarate-semialdehyde dehydrogenase: Mflv_1858. Alternatively: Succinate semialdehyde + NADP+ + H2O <=> Succinate + NADPH + H+ (R00714, EC 1.2.1.16, 1.2.1.79). Catalysed by succinate-semialdehyde dehydrogenase / glutarate-semialdehyde dehydrogenase: Mflv_1858.

Adenine ribonucleotide biosynthesis, IMP => ADP,ATP (module M00049, complete in this genome)
1. IMP <=> N6-(1,2-Dicarboxyethyl)-AMP. GTP + IMP + L-Aspartate <=> GDP + Orthophosphate + N6-(1,2-Dicarboxyethyl)-AMP (R01135, EC 6.3.4.4). Catalysed by adenylosuccinate synthase: Mflv_0228.
2. N6-(1,2-Dicarboxyethyl)-AMP <=> AMP. N6-(1,2-Dicarboxyethyl)-AMP <=> Fumarate + AMP (R01083, EC 4.3.2.2). Catalysed by adenylosuccinate lyase: Mflv_1613.
3. AMP <=> ADP. ATP + AMP <=> 2 ADP (R00127, EC 2.7.4.3). Catalysed by adenylate kinase: Mflv_5021.
4. ADP <=> ATP. ATP + NDP <=> ADP + Nucleoside triphosphate (R00331, EC 2.7.4.6). Catalysed by nucleoside-diphosphate kinase: Mflv_2633.

UDP-Glc biosynthesis, Glc => UDP-Glc (module M00549, complete in this genome)
1. alpha-D-Glucose <=> alpha-D-Glucose 6-phosphate. Reaction R01786 (Mflv_5102), as in step 1 of module M00001. Alternatively: Reaction R02189 (Mflv_3938), as in step 1 of module M00001.
2. alpha-D-Glucose 6-phosphate <=> D-Glucose 1-phosphate. D-Glucose 1-phosphate <=> alpha-D-Glucose 6-phosphate (R00959, EC 5.4.2.2). Catalysed by phosphoglucomutase: Mflv_4406.
3. D-Glucose 1-phosphate <=> UDP-glucose. UTP + D-Glucose 1-phosphate <=> Diphosphate + UDP-glucose (R00289, EC 2.7.7.9). Catalysed by UTP--glucose-1-phosphate uridylyltransferase: Mflv_1897.

Betaine biosynthesis, choline => betaine (module M00555, complete in this genome)
1. Choline <=> Betaine aldehyde. Choline + Oxygen <=> Betaine aldehyde + Hydrogen peroxide (R01022, EC 1.1.3.17). Catalysed by choline oxidase: Mflv_3085.
2. Betaine aldehyde <=> Betaine. Betaine aldehyde + NAD+ + H2O <=> Betaine + NADH + 2 H+ (R02565, EC 1.2.1.8). Catalysed by betaine-aldehyde dehydrogenase: Mflv_3083, Mflv_3819, Mflv_4860. Alternatively: Betaine aldehyde + NADP+ + H2O <=> Betaine + NADPH + 2 H+ (R02566, EC 1.2.1.8). Catalysed by betaine-aldehyde dehydrogenase: Mflv_3083, Mflv_3819, Mflv_4860. Alternatively: Betaine aldehyde + Oxygen + H2O <=> Betaine + Hydrogen peroxide (R08211, EC 1.1.3.17). Catalysed by choline oxidase: Mflv_3085.

Glycine cleavage system (module M00621, complete in this genome)
1. Glycine + Lipoylprotein <=> [Protein]-S8-aminomethyldihydrolipoyllysine + CO2 (R03425, EC 1.4.4.2). Catalysed by glycine cleavage system P protein (glycine dehydrogenase): Mflv_3398.
2. [Protein]-S8-aminomethyldihydrolipoyllysine + Tetrahydrofolate <=> Dihydrolipoylprotein + 5,10-Methylenetetrahydrofolate + Ammonia (R04125, EC 2.1.2.10). Catalysed by glycine cleavage system T protein (aminomethyltransferase): Mflv_2939, Mflv_5134.
3. Dihydrolipoylprotein <=> Lipoylprotein. Dihydrolipoylprotein + NAD+ <=> Lipoylprotein + NADH + H+ (R03815, EC 1.8.1.4). Catalysed by dihydrolipoyl dehydrogenase: Mflv_0114.
4. From the substrate of step 2: Glycine + Tetrahydrofolate <=> Ammonia + 5,10-Methylenetetrahydrofolate. Glycine + Tetrahydrofolate + NAD+ <=> 5,10-Methylenetetrahydrofolate + Ammonia + CO2 + NADH + H+ (R01221, EC 1.4.1.27). Catalysed by glycine cleavage system P protein (glycine dehydrogenase): Mflv_3398; dihydrolipoyl dehydrogenase: Mflv_0114; glycine cleavage system T protein (aminomethyltransferase): Mflv_2939, Mflv_5134; glycine cleavage system H protein: Mflv_3403.

Leucine biosynthesis, 2-oxoisovalerate => 2-oxoisocaproate (module M00432, complete in this genome)
1. 3-Methyl-2-oxobutanoic acid + Acetyl-CoA <=> alpha-Isopropylmalate. alpha-Isopropylmalate + CoA <=> Acetyl-CoA + 3-Methyl-2-oxobutanoic acid + H2O (R01213, EC 2.3.3.13). Catalysed by 2-isopropylmalate synthase: Mflv_1293.
2. alpha-Isopropylmalate => (2R,3S)-3-Isopropylmalate. alpha-Isopropylmalate <=> 2-Isopropylmaleate + H2O (R03968, EC 4.2.1.33). Catalysed by 3-isopropylmalate/(R)-2-methylmalate dehydratase large subunit: Mflv_4227; 3-isopropylmalate/(R)-2-methylmalate dehydratase small subunit: Mflv_4226. Then: (2R,3S)-3-Isopropylmalate <=> 2-Isopropylmaleate + H2O (R04001, EC 4.2.1.33). Catalysed by 3-isopropylmalate/(R)-2-methylmalate dehydratase large subunit: Mflv_4227; 3-isopropylmalate/(R)-2-methylmalate dehydratase small subunit: Mflv_4226.
3. (2R,3S)-3-Isopropylmalate <=> 4-Methyl-2-oxopentanoate. (2R,3S)-3-Isopropylmalate + NAD+ <=> (2S)-2-Isopropyl-3-oxosuccinate + NADH + H+ (R04426, EC 1.1.1.85). Catalysed by 3-isopropylmalate dehydrogenase: Mflv_4233. Then: 4-Methyl-2-oxopentanoate + CO2 <=> (2S)-2-Isopropyl-3-oxosuccinate (R01652). Non-enzymatic.

dTDP-L-Rha biosynthesis, Glc-1P => dTDP-L-Rha (module M00793, complete in this genome)
1. D-Glucose 1-phosphate <=> dTDP-glucose. dTTP + D-Glucose 1-phosphate <=> Diphosphate + dTDP-glucose (R02328, EC 2.7.7.24). Catalysed by glucose-1-phosphate thymidylyltransferase: Mflv_0285, Mflv_3295.
2. dTDP-glucose <=> dTDP-4-oxo-6-deoxy-D-glucose. dTDP-glucose <=> dTDP-4-oxo-6-deoxy-D-glucose + H2O (R06513, EC 4.2.1.46). Catalysed by dTDP-glucose 4,6-dehydratase: Mflv_3296, Mflv_5007.
3. dTDP-4-oxo-6-deoxy-D-glucose <=> dTDP-4-dehydro-beta-L-rhamnose (R06514, EC 5.1.3.13). Catalysed by dTDP-4-dehydrorhamnose 3,5-epimerase/reductase: Mflv_3297.
4. dTDP-4-dehydro-beta-L-rhamnose <=> dTDP-L-rhamnose. dTDP-L-rhamnose + NADP+ <=> dTDP-4-dehydro-beta-L-rhamnose + NADPH + H+ (R02777, EC 1.1.1.133). Catalysed by dTDP-4-dehydrorhamnose reductase: Mflv_4736; dTDP-4-dehydrorhamnose 3,5-epimerase/reductase: Mflv_3297.

Glycogen biosynthesis, glucose-1P => glycogen/starch (module M00854, complete in this genome)
1. D-Glucose 1-phosphate <=> UDP-glucose. Reaction R00289 (Mflv_1897), as in step 3 of module M00549.
2. UDP-glucose <=> Amylose. UDP-glucose + Amylose <=> UDP + Amylose (R00292, EC 2.4.1.11). Catalysed by glycogen synthase: Mflv_3449, Mflv_4262.
3. From the substrate of step 1: D-Glucose 1-phosphate <=> ADP-glucose. ATP + D-Glucose 1-phosphate <=> Diphosphate + ADP-glucose (R00948, EC 2.7.7.27). Catalysed by glucose-1-phosphate adenylyltransferase: Mflv_2193.
4. ADP-glucose <=> Amylose. Reaction R02421. No gene is listed for this step.
5. Amylose <=> Starch (R02110, EC 2.4.1.18). Catalysed by 1,4-alpha-glucan branching enzyme: Mflv_2343; 1,4-alpha-glucan branching enzyme: Mflv_4261.

Lipoic acid biosynthesis, plants and bacteria, octanoyl-ACP => dihydrolipoyl-E2/H (module M00881, complete in this genome)
1. Octanoyl-[acp] <=> [Lipoyl-carrier protein E2]-N6-octanoyl-L-lysine. Octanoyl-[acp] + Lipoyl-carrier protein E2 <=> [Lipoyl-carrier protein E2]-N6-octanoyl-L-lysine + Acyl-carrier protein (R12427, EC 2.3.1.181). Catalysed by lipoyl(octanoyl) transferase: Mflv_2933.
2. [Lipoyl-carrier protein E2]-N6-octanoyl-L-lysine <=> Enzyme N6-(dihydrolipoyl)lysine. [Lipoyl-carrier protein E2]-N6-octanoyl-L-lysine + [Fe-S] cluster scaffold protein carrying a [4Fe-4S]2+ cluster + 2 S-Adenosyl-L-methionine + 2 Reduced [2Fe-2S] ferredoxin + 8 H+ <=> Enzyme N6-(dihydrolipoyl)lysine + [Fe-S] cluster scaffold protein + 2 Hydrogen sulfide + 4 Fe2+ + 2 L-Methionine + 2 5'-Deoxyadenosine + 2 Oxidized [2Fe-2S] ferredoxin (R12423, EC 2.8.1.8). Catalysed by lipoyl synthase: Mflv_2932.
3. From the substrate of step 1: Octanoyl-[acp] <=> [Glycine cleavage system H]-N6-octanoyl-L-lysine. Octanoyl-[acp] + Glycine cleavage system H <=> [Glycine cleavage system H]-N6-octanoyl-L-lysine + Acyl-carrier protein (R12428, EC 2.3.1.181). Catalysed by lipoyl(octanoyl) transferase: Mflv_2933.
4. [Glycine cleavage system H]-N6-octanoyl-L-lysine <=> Dihydrolipoylprotein. [Glycine cleavage system H]-N6-octanoyl-L-lysine + [Fe-S] cluster scaffold protein carrying a [4Fe-4S]2+ cluster + 2 S-Adenosyl-L-methionine + 2 Reduced [2Fe-2S] ferredoxin + 8 H+ <=> Dihydrolipoylprotein + [Fe-S] cluster scaffold protein + 2 Hydrogen sulfide + 4 Fe2+ + 2 L-Methionine + 2 5'-Deoxyadenosine + 2 Oxidized [2Fe-2S] ferredoxin (R12424, EC 2.8.1.8). Catalysed by lipoyl synthase: Mflv_2932.

Serine biosynthesis, glycerate-3P => serine (module M00020, complete in this genome)
1. 3-Phospho-D-glycerate <=> 3-Phosphonooxypyruvate. 3-Phospho-D-glycerate + NAD+ <=> 3-Phosphonooxypyruvate + NADH + H+ (R01513, EC 1.1.1.95). Catalysed by D-3-phosphoglycerate dehydrogenase / 2-oxoglutarate reductase: Mflv_4234.
2. 3-Phosphonooxypyruvate <=> O-Phospho-L-serine. O-Phospho-L-serine + 2-Oxoglutarate <=> 3-Phosphonooxypyruvate + L-Glutamate (R04173, EC 2.6.1.52). Catalysed by phosphoserine aminotransferase: Mflv_1718.
3. O-Phospho-L-serine <=> L-Serine. O-Phospho-L-serine + H2O <=> L-Serine + Orthophosphate (R00582, EC 3.1.3.3). Catalysed by phosphoserine phosphatase: Mflv_4276.

C10-C20 isoprenoid biosynthesis, bacteria (module M00364, complete in this genome)
1. Dimethylallyl diphosphate + Isopentenyl diphosphate <=> Geranyl diphosphate. Dimethylallyl diphosphate + Isopentenyl diphosphate <=> Diphosphate + Geranyl diphosphate (R01658, EC 2.5.1.1). Catalysed by geranylgeranyl diphosphate synthase, type I: Mflv_1848, Mflv_2975.
2. Geranyl diphosphate + Isopentenyl diphosphate <=> trans,trans-Farnesyl diphosphate. Geranyl diphosphate + Isopentenyl diphosphate <=> Diphosphate + trans,trans-Farnesyl diphosphate (R02003, EC 2.5.1.10). Catalysed by geranylgeranyl diphosphate synthase, type I: Mflv_1848, Mflv_2975.
3. trans,trans-Farnesyl diphosphate + Isopentenyl diphosphate <=> Geranylgeranyl diphosphate. trans,trans-Farnesyl diphosphate + Isopentenyl diphosphate <=> Diphosphate + Geranylgeranyl diphosphate (R02061, EC 2.5.1.29). Catalysed by geranylgeranyl diphosphate synthase, type I: Mflv_1848, Mflv_2975.

Proline biosynthesis, glutamate => proline (module M00015, complete in this genome)
1. L-Glutamate <=> L-Glutamyl 5-phosphate. ATP + L-Glutamate <=> ADP + L-Glutamyl 5-phosphate (R00239, EC 2.7.2.11). Catalysed by glutamate 5-kinase: Mflv_2638.
2. L-Glutamyl 5-phosphate <=> L-Glutamate 5-semialdehyde. L-Glutamate 5-semialdehyde + Orthophosphate + NADP+ <=> L-Glutamyl 5-phosphate + NADPH + H+ (R03313, EC 1.2.1.41). Catalysed by glutamate-5-semialdehyde dehydrogenase: Mflv_2644.
3. L-Glutamate 5-semialdehyde <=> (S)-1-Pyrroline-5-carboxylate. L-Glutamate 5-semialdehyde <=> (S)-1-Pyrroline-5-carboxylate + H2O (R03314). Non-enzymatic.
4. (S)-1-Pyrroline-5-carboxylate <=> L-Proline. L-Proline + NADP+ <=> (S)-1-Pyrroline-5-carboxylate + NADPH + H+ (R01251, EC 1.5.1.2). Catalysed by pyrroline-5-carboxylate reductase: Mflv_0075.
